Cardiolipin Biosynthesis CL(18:1(9Z)/22:5(4Z,7Z,10Z,13Z,16Z)/20:3(11Z,14Z,17Z)/16:0) (PW299089)

Organism: Mus musculus
Category: Metabolic
Propagated by homology from PW217710

Description
Cardiolipin (CL) is an important component of the inner mitochondrial membrane where it constitutes about 20% of the total lipid composition. It is essential for the optimal function of numerous enzymes that are involved in mitochondrial energy metabolism (Wikipedia). Cardiolipin biosynthesis occurs mainly in the mitochondria, but there also exists an alternative synthesis route for CDP-diacylglycerol that takes place in the endoplasmic reticulum. This second route may supplement this pathway. All membrane-localized enzymes are coloured dark green in the image. First, dihydroxyacetone phosphate (or glycerone phosphate) from glycolysis is used by the cytosolic enzyme glycerol-3-phosphate dehydrogenase [NAD(+)] to synthesize sn-glycerol 3-phosphate. Second, the mitochondrial outer membrane enzyme glycerol-3-phosphate acyltransferase esterifies an acyl-group to the sn-1 position of sn-glycerol 3-phosphate to form 1-acyl-sn-glycerol 3-phosphate (lysophosphatidic acid or LPA). Third, the enzyme 1-acyl-sn-glycerol-3-phosphate acyltransferase converts LPA into phosphatidic acid (PA or 1,2-diacyl-sn-glycerol 3-phosphate) by esterifying an acyl-group to the sn-2 position of the glycerol backbone. PA is then transferred to the inner mitochondrial membrane to continue cardiolipin synthesis. Fourth, magnesium-dependent phosphatidate cytidylyltransferase catalyzes the conversion of PA into CDP-diacylglycerol. Fifth, CDP-diacylglycerol--glycerol-3-phosphate 3-phosphatidyltransferase synthesizes phosphatidylglycerophosphate (PGP). Sixth, phosphatidylglycerophosphatase and protein-tyrosine phosphatase dephosphorylates PGP to form phosphatidylglycerol (PG). Last, cardiolipin synthase catalyzes the synthesis of cardiolipin by transferring a phosphatidyl group from a second CDP-diacylglycerol to PG. It requires a divalent metal cation cofactor.

Proteins
Glycerol-3-phosphate dehydrogenase [NAD(+)], cytoplasmic (Gpd1, P13707); Glycerol-3-phosphate dehydrogenase [NAD(+)], cytoplasmic (Gpd1, Q5DTS5); 1-Acyl-sn-glycerol-3-phosphate acyltransferase epsilon (Agpat5, Q9D1E8); 1-acyl-sn-glycerol-3-phosphate acyltransferase epsilon (Agpat5, Q8CGN6); Phosphatidate cytidylyltransferase 2 (Cds2, Q99L43); Phosphatidate cytidylyltransferase 2 (Cds2, Q6NSU1); CDP-diacylglycerol--glycerol-3-phosphate 3-phosphatidyltransferase, mitochondrial (Pgs1, Q8BHF7); CDP-diacylglycerol--glycerol-3-phosphate 3-phosphatidyltransferase, mitochondrial (Pgs1, Q8R4R7); Phosphatidylglycerophosphatase and protein-tyrosine phosphatase 1 (Ptpmt1, Q66GT5); Phosphatidylglycerophosphatase and protein-tyrosine phosphatase 1 (Ptpmt1, Q9D622); Glycerol-3-phosphate acyltransferase; Cardiolipin synthase

Genes in the diagram
Gpam, Crls1

Metabolites
CDP-DG(18:1(9Z)/22:5(4Z,7Z,10Z,13Z,16Z)); Coenzyme A; Cytidine monophosphate; Cytidine triphosphate; Dihydroxyacetone phosphate; Glycerol 3-phosphate; Hydrogen Ion; LysoPA(18:1(9Z)/0:0); NAD; NADH; Oleoyl-CoA; Osbondoyl-CoA; PA(18:1(9Z)/22:5(4Z,7Z,10Z,13Z,16Z)); PG(16:0/16:0); PGP(18:1(9Z)/22:5(4Z,7Z,10Z,13Z,16Z)); Phosphate; Pyrophosphate; Water

Reactions among these elements
1. Dihydroxyacetone phosphate + NADH => Glycerol 3-phosphate + NAD; catalysed by Glycerol-3-phosphate dehydrogenase [NAD(+)], cytoplasmic (Gpd1)
2. Oleoyl-CoA + Glycerol 3-phosphate => Coenzyme A + LysoPA(18:1(9Z)/0:0); catalysed by Glycerol-3-phosphate acyltransferase (Gpam), glycerol-3-phosphate acyltransferase
3. LysoPA(18:1(9Z)/0:0) + Osbondoyl-CoA => PA(18:1(9Z)/22:5(4Z,7Z,10Z,13Z,16Z)) + Coenzyme A; catalysed by 1-Acyl-sn-glycerol-3-phosphate acyltransferase epsilon (Agpat5)
4. Cytidine triphosphate + PA(18:1(9Z)/22:5(4Z,7Z,10Z,13Z,16Z)) => Pyrophosphate + CDP-DG(18:1(9Z)/22:5(4Z,7Z,10Z,13Z,16Z)); catalysed by Phosphatidate cytidylyltransferase 2 (Cds2)
5. CDP-DG(18:1(9Z)/22:5(4Z,7Z,10Z,13Z,16Z)) + Glycerol 3-phosphate => PGP(18:1(9Z)/22:5(4Z,7Z,10Z,13Z,16Z)) + Cytidine monophosphate; catalysed by CDP-diacylglycerol--glycerol-3-phosphate 3-phosphatidyltransferase, mitochondrial (Pgs1)